EMBL GEMs Brevibacterium casei S18: Tyrosine, Tryptophan, and Phenylalanine Metabolism
Organism: Brevibacterium casei S18
19 reactions and 19 genes.
The model file names no subsystems; reactions are grouped by the subsystem or pathway that their identifiers have in BiGG, VMH, KEGG or MetaCyc, so a group may be only a fragment of its pathway.

1. 3-deoxy-D-arabino-heptulosonate 7-phosphate synthetase (DDPA), EC 2.5.1.54
   D-Erythrose 4-phosphate + H2O + Phosphoenolpyruvate => 2-Dehydro-3-deoxy-D-arabino-heptonate 7-phosphate + Phosphate  (cytosol)
   Genes: WP_009379972.1

2. 3-dehydroquinate synthase (DHQS), EC 4.2.3.4
   2-Dehydro-3-deoxy-D-arabino-heptonate 7-phosphate => 3-Dehydroquinate + Phosphate  (cytosol)
   Genes: WP_009377150.1

3. 3-dehydroquinate dehydratase, irreversible (DHQTi), EC 4.2.1.10
   3-Dehydroquinate => 3-Dehydroshikimate + H2O  (cytosol)
   Genes: aroD [WP_009378629_1]

4. Shikimate dehydrogenase (SHK3Dr), EC 1.1.1.282
   3-Dehydroshikimate + H+ + Nicotinamide adenine dinucleotide phosphate - reduced <=> Nicotinamide adenine dinucleotide phosphate + Shikimate  (cytosol)
   Genes: WP_009377146.1

5. Shikimate kinase (SHKK), EC 2.7.1.71
   ATP + Shikimate => ADP + H+ + Shikimate 5-phosphate  (cytosol)
   Genes: I6G93_RS04910 [WP_009377149_1]

6. 3-phosphoshikimate 1-carboxyvinyltransferase (PSCVT), EC 2.5.1.19
   Phosphoenolpyruvate + Shikimate 5-phosphate <=> 5-O-(1-Carboxyvinyl)-3-phosphoshikimate + Phosphate  (cytosol)
   Genes: WP_009375256.1

7. Chorismate synthase (CHORS), EC 4.2.3.5
   5-O-(1-Carboxyvinyl)-3-phosphoshikimate => Chorismate + Phosphate  (cytosol)
   Genes: WP_009377148.1

8. Anthranilate synthase (ANS), EC 4.1.3.27
   Chorismate + L-Glutamine => Anthranilate + L-Glutamate + H+ + Pyruvate  (cytosol)
   Genes: WP_009377177.1 or WP_009379776.1

9. Anthranilate phosphoribosyltransferase (ANPRT), EC 2.4.2.18
   Anthranilate + 5-Phospho-alpha-D-ribose 1-diphosphate => Diphosphate + N-(5-Phospho-D-ribosyl)anthranilate  (cytosol)
   Genes: WP_009375719.1

10. Phosphoribosylanthranilate isomerase (irreversible) (PRAIi), EC 5.3.1.24
   N-(5-Phospho-D-ribosyl)anthranilate => 1-(2-Carboxyphenylamino)-1-deoxy-D-ribulose 5-phosphate  (cytosol)
   Genes: WP_009378542.1

11. Indole-3-glycerol-phosphate synthase (IGPS), EC 4.1.1.48
   1-(2-Carboxyphenylamino)-1-deoxy-D-ribulose 5-phosphate + H+ => C'-(3-Indolyl)-glycerol 3-phosphate + CO2 + H2O  (cytosol)
   Genes: trpC [WP_009377180_1]

12. Tryptophan synthase (indoleglycerol phosphate) (TRPS1), EC 4.2.1.20
   C'-(3-Indolyl)-glycerol 3-phosphate + L-Serine => Glyceraldehyde 3-phosphate + H2O + L-Tryptophan  (cytosol)
   Genes: WP_009377181.1 and trpA [WP_009377182_1]

13. Tryptophan synthase (indoleglycerol phosphate) (TRPS3), EC 4.2.1.20
   C'-(3-Indolyl)-glycerol 3-phosphate => Glyceraldehyde 3-phosphate + Indole  (cytosol)
   Genes: WP_009377181.1 and trpA [WP_009377182_1]

14. Tryptophan synthase (indole) (TRPS2), EC 4.2.1.20
   Indole + L-Serine => H2O + L-Tryptophan  (cytosol)
   Genes: WP_009377181.1 or (WP_009377181.1 and trpA [WP_009377182_1])

15. Phenylalanine transaminase (PHETA1), EC 2.6.1.9
   2-Oxoglutarate + L-Phenylalanine <=> L-Glutamate + Phenylpyruvate  (cytosol)
   Genes: dapC [WP_009375177_1] or WP_009377546.1

16. Tyrosine transaminase (TYRTA), EC 2.6.1.1, 2.6.1.5, 2.6.1.57
   2-Oxoglutarate + L-Tyrosine <=> 3-(4-Hydroxyphenyl)pyruvate + L-Glutamate  (cytosol)
   Genes: dapC [WP_009375177_1] or WP_009377546.1

17. Chorismate mutase (CHORM), EC 5.4.99.5
   Chorismate => Prephenate  (cytosol)
   Genes: I6G93_RS03250 [WP_009375426_1]

18. Prephenate dehydrogenase (PPND), EC 1.3.1.12
   Nicotinamide adenine dinucleotide + Prephenate => 3-(4-Hydroxyphenyl)pyruvate + CO2 + Nicotinamide adenine dinucleotide - reduced  (cytosol)
   Genes: I6G93_RS03250 [WP_009375426_1] or WP_009379995.1

19. Prephenate dehydratase (PPNDH), EC 4.2.1.91
   H+ + Prephenate => CO2 + H2O + Phenylpyruvate  (cytosol)
   Genes: WP_009378736.1

Genes: WP_009375719.1, WP_009377177.1, WP_009379776.1, I6G93_RS03250, WP_009377148.1, WP_009379972.1, WP_009377150.1, aroD, trpC, dapC, WP_009377546.1, WP_009379995.1, WP_009378736.1, WP_009378542.1, WP_009375256.1, WP_009377146.1, I6G93_RS04910, WP_009377181.1, trpA